One subsystem of Lactobacillus casei (jmcamza/biotech-strains-gems), a genome-scale metabolic model of Lacticaseibacillus casei: 95 reactions and 32 genes.
The model file names no subsystems; reactions are grouped by the subsystem or pathway that their identifiers have in BiGG, VMH, KEGG or MetaCyc, so a group may be only a fragment of its pathway.

1. 3-oxoacyl-[acyl-carrier-protein] reductase (n-C4:0), EC 1.1.1.100
   Acetoacetyl-ACP + H+ + Nicotinamide adenine dinucleotide phosphate - reduced <-> (3R)-3-Hydroxyacyl-[acyl-carrier protein] + Nicotinamide adenine dinucleotide phosphate  (cytosol)
   Genes: WP_087911577.1 or WP_087911829.1 or WP_087912506.1 or WP_087912548.1 or WP_087913033.1

2. 3-hydroxyacyl-[acyl-carrier-protein] dehydratase (n-C4:0), EC 4.2.1.58
   (3R)-3-Hydroxyacyl-[acyl-carrier protein] -> But-2-enoyl-[acyl-carrier protein] + H2O  (cytosol)
   Genes: WP_010491726.1

3. Enoyl-[acyl-carrier-protein] reductase (NADH) (n-C4:0), EC 2.3.1.-
   But-2-enoyl-[acyl-carrier protein] + H+ + Nicotinamide adenine dinucleotide - reduced -> Butyryl-ACP (n-C4:0ACP) + Nicotinamide adenine dinucleotide  (cytosol)
   Genes: WP_087912550.1

4. 3-oxoacyl-[acyl-carrier-protein] synthase (n-C6:0), EC 2.3.1.86
   Butyryl-ACP (n-C4:0ACP) + H+ + Malonyl-[acyl-carrier protein] -> 3-Oxohexanoyl-[acyl-carrier protein] + Acyl carrier protein + CO2  (cytosol)
   Genes: WP_087912547.1 or WP_087912551.1

5. 3-oxoacyl-[acyl-carrier-protein] reductase (n-C6:0), EC 2.3.1.86
   3-Oxohexanoyl-[acyl-carrier protein] + H+ + Nicotinamide adenine dinucleotide phosphate - reduced <-> (R)-3-Hydroxyhexanoyl-[acyl-carrier protein] + Nicotinamide adenine dinucleotide phosphate  (cytosol)
   Genes: WP_087911577.1 or WP_087911829.1 or WP_087912506.1 or WP_087912548.1 or WP_087913033.1

6. 3-hydroxyacyl-[acyl-carrier-protein] dehydratase (n-C6:0), EC 4.2.1.59
   (R)-3-Hydroxyhexanoyl-[acyl-carrier protein] -> H2O + Trans-Hex-2-enoyl-[acyl-carrier protein]  (cytosol)
   Genes: WP_010491726.1

7. Enoyl-[acyl-carrier-protein] reductase (NADH) (n-C6:0), EC 2.3.1.-
   H+ + Nicotinamide adenine dinucleotide - reduced + Trans-Hex-2-enoyl-[acyl-carrier protein] -> Hexanoyl-ACP (n-C6:0ACP) + Nicotinamide adenine dinucleotide  (cytosol)
   Genes: WP_087912550.1

8. 3-oxoacyl-[acyl-carrier-protein] synthase (n-C8:0), EC 2.3.1.86
   H+ + Hexanoyl-ACP (n-C6:0ACP) + Malonyl-[acyl-carrier protein] -> 3-Oxooctanoyl-[acyl-carrier protein] + Acyl carrier protein + CO2  (cytosol)
   Genes: WP_087912547.1 or WP_087912551.1

9. 3-oxoacyl-[acyl-carrier-protein] reductase (n-C8:0), EC 2.3.1.86
   3-Oxooctanoyl-[acyl-carrier protein] + H+ + Nicotinamide adenine dinucleotide phosphate - reduced <-> (R)-3-Hydroxyoctanoyl-[acyl-carrier protein] + Nicotinamide adenine dinucleotide phosphate  (cytosol)
   Genes: WP_087911577.1 or WP_087911829.1 or WP_087912506.1 or WP_087912548.1 or WP_087913033.1

10. 3-hydroxyacyl-[acyl-carrier-protein] dehydratase (n-C8:0), EC 4.2.1.59
   (R)-3-Hydroxyoctanoyl-[acyl-carrier protein] -> H2O + Trans-Oct-2-enoyl-[acyl-carrier protein]  (cytosol)
   Genes: WP_010491726.1

11. Enoyl-[acyl-carrier-protein] reductase (NADH) (n-C8:0), EC 2.3.1.-
   H+ + Nicotinamide adenine dinucleotide - reduced + Trans-Oct-2-enoyl-[acyl-carrier protein] -> Nicotinamide adenine dinucleotide + Octanoyl-ACP (n-C8:0ACP)  (cytosol)
   Genes: WP_087912550.1

12. 3-oxoacyl-[acyl-carrier-protein] synthase (n-C10:0), EC 2.3.1.86
   H+ + Malonyl-[acyl-carrier protein] + Octanoyl-ACP (n-C8:0ACP) -> 3-Oxodecanoyl-[acyl-carrier protein] + Acyl carrier protein + CO2  (cytosol)
   Genes: WP_087912547.1 or WP_087912551.1

13. 3-oxoacyl-[acyl-carrier-protein] reductase (n-C10:0), EC 2.3.1.86
   3-Oxodecanoyl-[acyl-carrier protein] + H+ + Nicotinamide adenine dinucleotide phosphate - reduced <-> (R)-3-Hydroxydecanoyl-[acyl-carrier protein] + Nicotinamide adenine dinucleotide phosphate  (cytosol)
   Genes: WP_087911577.1 or WP_087911829.1 or WP_087912506.1 or WP_087912548.1 or WP_087913033.1

14. 3-hydroxyacyl-[acyl-carrier-protein] dehydratase (n-C10:0), EC 4.2.1.59
   (R)-3-Hydroxydecanoyl-[acyl-carrier protein] -> H2O + Trans-Dec-2-enoyl-[acyl-carrier protein]  (cytosol)
   Genes: WP_010491726.1

15. Enoyl-[acyl-carrier-protein] reductase (NADH) (n-C10:0), EC 2.3.1.-
   H+ + Nicotinamide adenine dinucleotide - reduced + Trans-Dec-2-enoyl-[acyl-carrier protein] -> Decanoyl-ACP (n-C10:0ACP) + Nicotinamide adenine dinucleotide  (cytosol)
   Genes: WP_087912550.1

16. 3-oxoacyl-[acyl-carrier-protein] synthase (n-C12:0), EC 2.3.1.86
   Decanoyl-ACP (n-C10:0ACP) + H+ + Malonyl-[acyl-carrier protein] -> 3-Oxododecanoyl-[acyl-carrier protein] + Acyl carrier protein + CO2  (cytosol)
   Genes: WP_087912547.1 or WP_087912551.1

17. 3-oxoacyl-[acyl-carrier-protein] reductase (n-C12:0), EC 2.3.1.86
   3-Oxododecanoyl-[acyl-carrier protein] + H+ + Nicotinamide adenine dinucleotide phosphate - reduced <-> (R)-3-Hydroxydodecanoyl-[acyl-carrier protein] + Nicotinamide adenine dinucleotide phosphate  (cytosol)
   Genes: WP_087911577.1 or WP_087911829.1 or WP_087912506.1 or WP_087912548.1 or WP_087913033.1

18. 3-hydroxyacyl-[acyl-carrier-protein] dehydratase (n-C12:0), EC 4.2.1.59
   (R)-3-Hydroxydodecanoyl-[acyl-carrier protein] -> H2O + Trans-Dodec-2-enoyl-[acyl-carrier protein]  (cytosol)
   Genes: WP_010491726.1

19. Enoyl-[acyl-carrier-protein] reductase (NADH) (n-C12:0), EC 2.3.1.-
   H+ + Nicotinamide adenine dinucleotide - reduced + Trans-Dodec-2-enoyl-[acyl-carrier protein] -> Dodecanoyl-ACP (n-C12:0ACP) + Nicotinamide adenine dinucleotide  (cytosol)
   Genes: WP_087912550.1

20. 3-oxoacyl-[acyl-carrier-protein] synthase (n-C14:0), EC 2.3.1.86
   Dodecanoyl-ACP (n-C12:0ACP) + H+ + Malonyl-[acyl-carrier protein] -> 3-Oxotetradecanoyl-[acyl-carrier protein] + Acyl carrier protein + CO2  (cytosol)
   Genes: WP_087912547.1 or WP_087912551.1

21. 3-oxoacyl-[acyl-carrier-protein] reductase (n-C14:0), EC 2.3.1.86
   3-Oxotetradecanoyl-[acyl-carrier protein] + H+ + Nicotinamide adenine dinucleotide phosphate - reduced <-> (R)-3-Hydroxytetradecanoyl-[acyl-carrier protein] + Nicotinamide adenine dinucleotide phosphate  (cytosol)
   Genes: WP_087911577.1 or WP_087911829.1 or WP_087912506.1 or WP_087912548.1 or WP_087913033.1

22. 3-hydroxyacyl-[acyl-carrier-protein] dehydratase (n-C14:0), EC 4.2.1.59
   (R)-3-Hydroxytetradecanoyl-[acyl-carrier protein] -> H2O + Trans-Tetradec-2-enoyl-[acyl-carrier protein]  (cytosol)
   Genes: WP_010491726.1

23. Enoyl-[acyl-carrier-protein] reductase (NADH) (n-C14:0), EC 2.3.1.-
   H+ + Nicotinamide adenine dinucleotide - reduced + Trans-Tetradec-2-enoyl-[acyl-carrier protein] -> Myristoyl-ACP (n-C14:0ACP) + Nicotinamide adenine dinucleotide  (cytosol)
   Genes: WP_087912550.1

24. 3-oxoacyl-[acyl-carrier-protein] synthase (n-C16:0), EC 2.3.1.86
   H+ + Malonyl-[acyl-carrier protein] + Myristoyl-ACP (n-C14:0ACP) -> 3-Oxohexadecanoyl-[acyl-carrier protein] + Acyl carrier protein + CO2  (cytosol)
   Genes: WP_087912547.1 or WP_087912551.1

25. 3-oxoacyl-[acyl-carrier-protein] reductase (n-C16:0), EC 2.3.1.86
   3-Oxohexadecanoyl-[acyl-carrier protein] + H+ + Nicotinamide adenine dinucleotide phosphate - reduced <-> R-3-hydroxypalmitoyl-[acyl-carrier protein] + Nicotinamide adenine dinucleotide phosphate  (cytosol)
   Genes: WP_087911577.1 or WP_087911829.1 or WP_087912506.1 or WP_087912548.1 or WP_087913033.1

26. 3-hydroxyacyl-[acyl-carrier-protein] dehydratase (n-C16:0), EC 4.2.1.59
   R-3-hydroxypalmitoyl-[acyl-carrier protein] -> H2O + Trans-Hexadec-2-enoyl-[acyl-carrier protein]  (cytosol)
   Genes: WP_010491726.1

27. Enoyl-[acyl-carrier-protein] reductase (NADH) (n-C16:0), EC 1.3.1.9
   H+ + Nicotinamide adenine dinucleotide - reduced + Trans-Hexadec-2-enoyl-[acyl-carrier protein] -> Nicotinamide adenine dinucleotide + Palmitoyl-ACP (n-C16:0ACP)  (cytosol)
   Genes: WP_087912550.1

28. 3-oxoacyl-[acyl-carrier-protein] synthase (n-C18:0), EC 2.3.1.41
   H+ + Malonyl-[acyl-carrier protein] + Palmitoyl-ACP (n-C16:0ACP) -> 3-Oxooctadecanoyl-[acyl-carrier protein] + Acyl carrier protein + CO2  (cytosol)
   Genes: WP_087912547.1 or WP_087912551.1

29. 3-oxoacyl-[acyl-carrier-protein] reductase (n-C18:0), EC 1.1.1.100
   3-Oxooctadecanoyl-[acyl-carrier protein] + H+ + Nicotinamide adenine dinucleotide phosphate - reduced <-> (R)-3-Hydroxyoctadecanoyl-[acyl-carrier protein] + Nicotinamide adenine dinucleotide phosphate  (cytosol)
   Genes: WP_087911577.1 or WP_087911829.1 or WP_087912506.1 or WP_087912548.1 or WP_087913033.1

30. 3-hydroxyacyl-[acyl-carrier-protein] dehydratase (n-C18:0), EC 4.2.1.61
   (R)-3-Hydroxyoctadecanoyl-[acyl-carrier protein] -> H2O + Trans-octadec-2-enoyl-[acyl-carrier protein]  (cytosol)
   Genes: WP_010491726.1

31. Enoyl-[acyl-carrier-protein] reductase (NADH) (n-C18:0), EC 1.3.1.9
   H+ + Nicotinamide adenine dinucleotide - reduced + Trans-octadec-2-enoyl-[acyl-carrier protein] -> Nicotinamide adenine dinucleotide + Octadecanoyl-ACP (n-C18:0ACP)  (cytosol)
   Genes: WP_087912550.1

32. Acyl-[acyl-carrier-protein] synthetase  (n-C16:1)
   Acyl carrier protein + ATP + Hexadecenoate (n-C16:1) -> AMP + Cis-hexadec-9-enoyl-[acyl-carrier protein] (n-C16:1) + Diphosphate  (cytosol)

33. 3-oxoacyl-[acyl-carrier-protein] synthase (n-C18:1), EC 2.3.1.179
   H+ + Cis-hexadec-9-enoyl-[acyl-carrier protein] (n-C16:1) + Malonyl-[acyl-carrier protein] -> 3-oxo-cis-vacc-11-enoyl-[acyl-carrier protein] + Acyl carrier protein + CO2  (cytosol)
   Genes: WP_087912547.1 or WP_087912551.1

34. 3-oxoacyl-[acyl-carrier-protein] reductase (n-C18:1), EC 1.1.1.100
   3-oxo-cis-vacc-11-enoyl-[acyl-carrier protein] + H+ + Nicotinamide adenine dinucleotide phosphate - reduced -> (R)-3-hydroxy-cis-vacc-11-enoyl-[acyl-carrier protein] + Nicotinamide adenine dinucleotide phosphate  (cytosol)
   Genes: WP_087911577.1 or WP_087911829.1 or WP_087912506.1 or WP_087912548.1 or WP_087913033.1

35. 3-hydroxyacyl-[acyl-carrier-protein] dehydratase (n-C18:1), EC 4.2.1.61
   (R)-3-hydroxy-cis-vacc-11-enoyl-[acyl-carrier protein] -> H2O + Trans-3-cis-11-vacceoyl-[acyl-carrier protein]  (cytosol)
   Genes: WP_010491726.1

36. Enoyl-[acyl-carrier-protein] reductase (NADH) (n-C18:1), EC 1.3.1.9
   H+ + Nicotinamide adenine dinucleotide - reduced + Trans-3-cis-11-vacceoyl-[acyl-carrier protein] -> Nicotinamide adenine dinucleotide + Cis-octadec-11-enoyl-[acyl-carrier protein] (n-C18:1)  (cytosol)
   Genes: WP_087912550.1

37. Trans-2-decenoyl-ACP isomerase
   Trans-Dec-2-enoyl-[acyl-carrier protein] <-> Cis-dec-3-enoyl-[acyl-carrier protein] (n-C10:1)  (cytosol)

38. 3-oxoacyl-[acyl-carrier-protein] synthase (n-C12:1), EC 2.3.1.41
   Cis-dec-3-enoyl-[acyl-carrier protein] (n-C10:1) + H+ + Malonyl-[acyl-carrier protein] -> 3-oxo-cis-dodec-5-enoyl-[acyl-carrier protein] + Acyl carrier protein + CO2  (cytosol)
   Genes: WP_087912547.1 or WP_087912551.1

39. 3-oxoacyl-[acyl-carrier-protein] reductase (n-C12:1), EC 1.1.1.100
   3-oxo-cis-dodec-5-enoyl-[acyl-carrier protein] + H+ + Nicotinamide adenine dinucleotide phosphate - reduced -> (R)-3-hydroxy-cis-dodec-5-enoyl-[acyl-carrier protein] + Nicotinamide adenine dinucleotide phosphate  (cytosol)
   Genes: WP_087911577.1 or WP_087911829.1 or WP_087912506.1 or WP_087912548.1 or WP_087913033.1

40. 3-hydroxyacyl-[acyl-carrier-protein] dehydratase (n-C12:1), EC 4.2.1.61
   (R)-3-hydroxy-cis-dodec-5-enoyl-[acyl-carrier protein] -> H2O + Trans-3-cis-5-dodecenoyl-[acyl-carrier protein]  (cytosol)
   Genes: WP_010491726.1

41. Enoyl-[acyl-carrier-protein] reductase (NADH) (n-C12:1), EC 1.3.1.9
   H+ + Nicotinamide adenine dinucleotide - reduced + Trans-3-cis-5-dodecenoyl-[acyl-carrier protein] -> Cis-dodec-5-enoyl-[acyl-carrier protein] (n-C12:1) + Nicotinamide adenine dinucleotide  (cytosol)
   Genes: WP_087912550.1

42. 3-oxoacyl-[acyl-carrier-protein] synthase (n-C14:1), EC 2.3.1.41
   Cis-dodec-5-enoyl-[acyl-carrier protein] (n-C12:1) + H+ + Malonyl-[acyl-carrier protein] -> 3-oxo-cis-myristol-7-eoyl-[acyl-carrier protein] + Acyl carrier protein + CO2  (cytosol)
   Genes: WP_087912547.1 or WP_087912551.1

43. 3-oxoacyl-[acyl-carrier-protein] reductase (n-C14:1), EC 1.1.1.100
   3-oxo-cis-myristol-7-eoyl-[acyl-carrier protein] + H+ + Nicotinamide adenine dinucleotide phosphate - reduced -> (R)-3-hydroxy-cis-myristol-7-eoyl-[acyl-carrier protein] + Nicotinamide adenine dinucleotide phosphate  (cytosol)
   Genes: WP_087911577.1 or WP_087911829.1 or WP_087912506.1 or WP_087912548.1 or WP_087913033.1

44. 3-hydroxyacyl-[acyl-carrier-protein] dehydratase (n-C14:1), EC 4.2.1.61
   (R)-3-hydroxy-cis-myristol-7-eoyl-[acyl-carrier protein] -> H2O + Trans-3-cis-7-myristoleoyl-[acyl-carrier protein]  (cytosol)
   Genes: WP_010491726.1

45. Enoyl-[acyl-carrier-protein] reductase (NADH) (n-C14:1), EC 1.3.1.9
   H+ + Nicotinamide adenine dinucleotide - reduced + Trans-3-cis-7-myristoleoyl-[acyl-carrier protein] -> Nicotinamide adenine dinucleotide + Cis-tetradec-7-enoyl-[acyl-carrier protein] (n-C14:1)  (cytosol)
   Genes: WP_087912550.1

46. 3-oxoacyl-[acyl-carrier-protein] synthase (n-C16:1), EC 2.3.1.41
   H+ + Malonyl-[acyl-carrier protein] + Cis-tetradec-7-enoyl-[acyl-carrier protein] (n-C14:1) -> 3-oxo-cis-palm-9-eoyl-[acyl-carrier protein] + Acyl carrier protein + CO2  (cytosol)
   Genes: WP_087912547.1 or WP_087912551.1

47. 3-oxoacyl-[acyl-carrier-protein] reductase (n-C16:1), EC 1.1.1.100
   3-oxo-cis-palm-9-eoyl-[acyl-carrier protein] + H+ + Nicotinamide adenine dinucleotide phosphate - reduced -> (R)-3-hydroxy-cis-palm-9-eoyl-[acyl-carrier protein] + Nicotinamide adenine dinucleotide phosphate  (cytosol)
   Genes: WP_087911577.1 or WP_087911829.1 or WP_087912506.1 or WP_087912548.1 or WP_087913033.1

48. 3-hydroxyacyl-[acyl-carrier-protein] dehydratase (n-C16:1), EC 4.2.1.61
   (R)-3-hydroxy-cis-palm-9-eoyl-[acyl-carrier protein] -> H2O + Trans-3-cis-9-palmitoleoyl-[acyl-carrier protein]  (cytosol)
   Genes: WP_010491726.1

49. Enoyl-[acyl-carrier-protein] reductase (NADH) (n-C16:1), EC 1.3.1.9
   H+ + Nicotinamide adenine dinucleotide - reduced + Trans-3-cis-9-palmitoleoyl-[acyl-carrier protein] -> Cis-hexadec-9-enoyl-[acyl-carrier protein] (n-C16:1) + Nicotinamide adenine dinucleotide  (cytosol)
   Genes: WP_087912550.1

50. D-alanine-D-alanine ligase (reversible), EC 6.3.2.4
   2 D-Alanine + ATP <-> ADP + D-Alanyl-D-alanine + H+ + Phosphate  (cytosol)
   Genes: WP_010489984.1

51. UDP-N-acetylmuramoyl-L-alanyl-D-glutamyl-meso-2,6-diaminopimeloyl-D-alanyl-D-alanine synthetase, EC 6.3.2.10
   D-Alanyl-D-alanine + ATP + UDP-N-acetylmuramoyl-L-alanyl-D-gamma-glutamyl-meso-2,6-diaminopimelate -> ADP + H+ + Phosphate + UDP-N-acetylmuramoyl-L-alanyl-D-glutamyl-meso-2,6-diaminopimeloyl-D-alanyl-D-alanine  (cytosol)
   Genes: WP_087913299.1

52. Phospho-N-acetylmuramoyl-pentapeptide-transferase (meso-2,6-diaminopimelate), EC 2.7.8.13
   Undecaprenyl phosphate + UDP-N-acetylmuramoyl-L-alanyl-D-glutamyl-meso-2,6-diaminopimeloyl-D-alanyl-D-alanine -> Undecaprenyl-diphospho-N-acetylmuramoyl-L-alanyl-D-glutamyl-meso-2,6-diaminopimeloyl-D-alanyl-D-alanine + UMP  (cytosol)
   Genes: WP_087912055.1

53. UDP-N-acetylglucosamine-N-acetylmuramyl-(pentapeptide)pyrophosphoryl-undecaprenol N-acetylglucosamine transferase, EC 2.4.1.227
   UDP-N-acetyl-D-glucosamine + Undecaprenyl-diphospho-N-acetylmuramoyl-L-alanyl-D-glutamyl-meso-2,6-diaminopimeloyl-D-alanyl-D-alanine -> H+ + Undecaprenyl-diphospho-N-acetylmuramoyl-(N-acetylglucosamine)-L-ala-D-glu-meso-2,6-diaminopimeloyl-D-ala-D-ala + UDP  (cytosol)
   Genes: WP_087912056.1

54. Fatty-acid-CoA thioesterase (tetradecanoate), EC 3.1.2.2
   H2O + Tetradecanoyl-CoA (n-C14:0CoA) -> Coenzyme A + H+ + Tetradecanoate (n-C14:0)  (cytosol)
   Genes: WP_087912835.1

55. Fatty-acid-CoA thioesterase (hexadecanoate), EC 3.1.2.22
   H2O + Palmitoyl-CoA (n-C16:0CoA) -> Coenzyme A + H+ + Hexadecanoate (n-C16:0)  (cytosol)
   Genes: WP_087912835.1

56. Fatty-acid-CoA thioesterase (hexadecenoate)
   H2O + Hexadecenoyl-CoA (n-C16:1CoA) -> Coenzyme A + H+ + Hexadecenoate (n-C16:1)  (cytosol)
   Genes: WP_087912835.1

57. Fatty-acid-CoA thioesterase (hexanoate)
   H2O + Hexanoyl-CoA (n-C6:0CoA) -> Coenzyme A + H+ + Hexanoate (n-C6:0)  (cytosol)

58. Fatty-acid-CoA ligase (tetradecenoate transport via vectoral Co-A coupling)
   ATP [cytosol] + Coenzyme A [cytosol] + H+ [periplasm] + Tetradecenoate (n-C14:1) [periplasm] -> AMP [cytosol] + H+ [cytosol] + Diphosphate [cytosol] + Tetradecenoyl-CoA (n-C14:1CoA) [cytosol]

59. Fatty-acid-CoA thioesterase (tetradecenoate)
   H2O + Tetradecenoyl-CoA (n-C14:1CoA) -> Coenzyme A + H+ + Tetradecenoate (n-C14:1)  (cytosol)

60. Fatty-acid-CoA ligase (octadecanoate transport via vectoral Co-A coupling)
   ATP [cytosol] + Coenzyme A [cytosol] + H+ [periplasm] + Octadecanoate (n-C18:0) [periplasm] -> AMP [cytosol] + H+ [cytosol] + Diphosphate [cytosol] + Stearoyl-CoA (n-C18:0CoA) [cytosol]

61. Fatty-acid-CoA thioesterase (octadecanoate), EC 3.1.2.2
   H2O + Stearoyl-CoA (n-C18:0CoA) -> Coenzyme A + H+ + Octadecanoate (n-C18:0)  (cytosol)

62. Glucosamine-1-phosphate N-acetyltransferase, EC 2.3.1.157
   Acetyl-CoA + D-Glucosamine 1-phosphate -> N-Acetyl-D-glucosamine 1-phosphate + Coenzyme A + H+  (cytosol)
   Genes: WP_087912861.1

63. UDP-N-acetylglucosamine diphosphorylase, EC 2.7.7.23
   N-Acetyl-D-glucosamine 1-phosphate + H+ + UTP -> Diphosphate + UDP-N-acetyl-D-glucosamine  (cytosol)
   Genes: WP_087912861.1

64. UDP-N-acetylglucosamine 2-epimerase, EC 5.1.3.14
   UDP-N-acetyl-D-glucosamine <-> UDP-N-acetyl-D-mannosamine  (cytosol)
   Genes: WP_087912469.1

65. UDP-N-acetylglucosamine 1-carboxyvinyltransferase, EC 2.5.1.7
   Phosphoenolpyruvate + UDP-N-acetyl-D-glucosamine -> Phosphate + UDP-N-acetyl-3-O-(1-carboxyvinyl)-D-glucosamine  (cytosol)
   Genes: WP_087912850.1

66. UDP-N-acetylenolpyruvoylglucosamine reductase, EC 1.3.1.98
   H+ + Nicotinamide adenine dinucleotide phosphate - reduced + UDP-N-acetyl-3-O-(1-carboxyvinyl)-D-glucosamine -> Nicotinamide adenine dinucleotide phosphate + UDP-N-acetylmuramate  (cytosol)
   Genes: WP_047105832.1

67. UDP-N-acetylmuramoyl-L-alanine synthetase, EC 6.3.2.8
   L-Alanine + ATP + UDP-N-acetylmuramate -> ADP + H+ + Phosphate + UDP-N-acetylmuramoyl-L-alanine  (cytosol)
   Genes: WP_087912301.1

68. UDP-N-acetylmuramoyl-L-alanyl-D-glutamate synthetase, EC 6.3.2.9
   ATP + D-Glutamate + UDP-N-acetylmuramoyl-L-alanine -> ADP + H+ + Phosphate + UDP-N-acetylmuramoyl-L-alanyl-D-glutamate  (cytosol)
   Genes: WP_047106035.1

69. UDP-N-acetylmuramoyl-L-alanyl-D-glutamyl-meso-2,6-diaminopimelate synthetase, EC 6.3.2.13
   Meso-2,6-Diaminoheptanedioate + ATP + UDP-N-acetylmuramoyl-L-alanyl-D-glutamate -> ADP + H+ + Phosphate + UDP-N-acetylmuramoyl-L-alanyl-D-gamma-glutamyl-meso-2,6-diaminopimelate  (cytosol)
   Genes: WP_039639704.1 or WP_087911993.1

70. Alpha-D-glucose cytidylyltransferase, EC 2.7.7.33
   CTP + D-Glucose 1-phosphate + H+ <-> Diphosphate + CDP-glucose  (cytosol)

71. CDP glucose 4 6 dehydratase, EC 4.2.1.45
   CDP-glucose -> H2O + CDP-4-dehydro-6-deoxy-D-glucose  (cytosol)

72. CDP 4 dehydro 6 deoxyglucose reductase
   H+ + Nicotinamide adenine dinucleotide - reduced + CDP-4-dehydro-6-deoxy-D-glucose -> H2O + Nicotinamide adenine dinucleotide + CDP-4-dehydro-3-6-dideoxy-D-glucose  (cytosol)

73. CDP abequose synthase
   H+ + Nicotinamide adenine dinucleotide - reduced + CDP-4-dehydro-3-6-dideoxy-D-glucose -> Nicotinamide adenine dinucleotide + CDP-abequose  (cytosol)

74. Abequosyl transferase
   CDP-abequose + Undecaprenyl diphosphate galactose-rhamnose-mannose -> CDP + H+ + Undecaprenyl diphosphate galactose-rhamnose-mannose-abequose  (cytosol)

75. O-antigen Acetyl-Transferase
   Acetyl-CoA + Undecaprenyl diphosphate galactose-rhamnose-mannose-abequose -> Coenzyme A + Undecaprenyl diphosphate galactose-rhamnose-mannose-abequose-acetyl  (cytosol)

76. Glucose-1-phosphate thymidylyltransferase, EC 2.7.7.24
   DTTP + D-Glucose 1-phosphate + H+ -> DTDPglucose + Diphosphate  (cytosol)
   Genes: WP_087912496.1

77. DTDPglucose 4,6-dehydratase, EC 4.2.1.46
   DTDPglucose -> DTDP-4-dehydro-6-deoxy-D-glucose + H2O  (cytosol)
   Genes: WP_087912494.1

78. DTDP-4-dehydrorhamnose 3,5-epimerase, EC 5.1.3.13
   DTDP-4-dehydro-6-deoxy-D-glucose -> DTDP-4-dehydro-6-deoxy-L-mannose  (cytosol)
   Genes: WP_087912495.1

79. DTDP-4-dehydrorhamnose reductase, EC 1.1.1.133
   DTDP-4-dehydro-6-deoxy-L-mannose + H+ + Nicotinamide adenine dinucleotide phosphate - reduced -> DTDP-L-rhamnose + Nicotinamide adenine dinucleotide phosphate  (cytosol)
   Genes: WP_087912493.1

80. Rhamnosyl transferase
   DTDP-L-rhamnose + Undecaprenyl diphosphate galactose -> DTDP + H+ + Undecaprenyl diphosphate galactose-rhamnose  (cytosol)

81. Mannosyl transferase
   GDP-D-mannose + Undecaprenyl diphosphate galactose-rhamnose -> GDP + H+ + Undecaprenyl diphosphate galactose-rhamnose-mannose  (cytosol)

82. UTP-glucose-1-phosphate uridylyltransferase (irreversible), EC 2.7.7.9
   D-Glucose 1-phosphate + H+ + UTP -> Diphosphate + UDPglucose  (cytosol)
   Genes: WP_049173056.1

83. UDPglucose 6-dehydrogenase, EC 1.1.1.22
   H2O + 2 Nicotinamide adenine dinucleotide + UDPglucose -> 3 H+ + 2 Nicotinamide adenine dinucleotide - reduced + UDP-D-glucuronate  (cytosol)

84. Glutamine-fructose-6-phosphate transaminase, EC 2.6.1.16
   D-Fructose 6-phosphate + L-Glutamine -> D-Glucosamine 6-phosphate + L-Glutamate  (cytosol)
   Genes: WP_087911870.1

85. Phosphoglucosamine mutase, EC 5.4.2.10
   D-Glucosamine 1-phosphate <-> D-Glucosamine 6-phosphate  (cytosol)
   Genes: WP_049169938.1

86. Glutamate racemase, EC 5.1.1.3
   D-Glutamate <-> L-Glutamate  (cytosol)
   Genes: WP_087911729.1

87. Mannose-1-phosphate guanylyltransferase (GDP), EC 2.7.7.22
   GDP + H+ + D-Mannose 1-phosphate -> GDP-D-mannose + Phosphate  (cytosol)

88. Myo-inositol 1-phosphatase, EC 3.1.3.25
   H2O + 1D-myo-Inositol 1-phosphate -> Myo-Inositol + Phosphate  (cytosol)
   Genes: WP_025012969.1

89. Murein polymerizing transglycosylase
   2 Undecaprenyl-diphospho-N-acetylmuramoyl-(N-acetylglucosamine)-L-ala-D-glu-meso-2,6-diaminopimeloyl-D-ala-D-ala -> 2 H+ + Two linked disacharide pentapeptide murein units (uncrosslinked, middle of chain) + 2 Undecaprenyl diphosphate  (extracellular space)
   Genes: WP_087912310.1

90. Murein crosslinking transpeptidase 1A:(A2pm->D-ala) (periplasm)
   Two linked disacharide pentapeptide murein units (uncrosslinked, middle of chain) -> D-Alanine + Two disacharide linked murein units, pentapeptide crosslinked tetrapeptide (A2pm->D-ala) (middle of chain)  (extracellular space)
   Genes: WP_087912310.1

91. Murein crosslinking transpeptidase 1B:(A2pm->A2pm) (periplasm)
   Two linked disacharide pentapeptide murein units (uncrosslinked, middle of chain) -> D-Alanyl-D-alanine + Two disacharide linked murein units, pentapeptide corsslinked tripeptide (A2pm->A2pm) (middle of chain)  (extracellular space)
   Genes: WP_087912310.1

92. Murein polymerizing transglycosylase 2 (three linked units)
   Two linked disacharide pentapeptide murein units (uncrosslinked, middle of chain) + Undecaprenyl-diphospho-N-acetylmuramoyl-(N-acetylglucosamine)-L-ala-D-glu-meso-2,6-diaminopimeloyl-D-ala-D-ala -> H+ + Three linked disacharide pentapeptide murein units (uncrosslinked, middle of chain) + Undecaprenyl diphosphate  (extracellular space)
   Genes: WP_087912310.1

93. Murein crosslinking transpeptidase 1A:(A2pm->D-ala) (periplasm)
   Three linked disacharide pentapeptide murein units (uncrosslinked, middle of chain) -> 2 D-Alanine + Three disacharide linked murein units (pentapeptide crosslinked tetrapeptide (A2pm->D-ala) tetrapeptide corsslinked tetrapeptide (A2pm->D-ala)) (middle of chain)  (extracellular space)
   Genes: WP_087912310.1

94. Undecaprenyl-diphosphatase
   H2O + Undecaprenyl diphosphate -> H+ + Phosphate + Undecaprenyl phosphate  (cytosol)

95. Undecaprenol-phosphate galactosephosphotransferase
   2 H+ + Undecaprenyl phosphate + UDPgalactose -> UMP + Undecaprenyl diphosphate galactose  (cytosol)

Subsystem: Cell Envelope Biosynthesis